# Aminoacyl-tRNA biosynthesis - Candidatus Arthromitus sp. SFB-mouse-NL
KEGG pathway aso00970
Organism: Candidatus Arthromitus sp. SFB-mouse-NL (Prokaryotes > Bacteria > Clostridia > Neoarthromitus)
Derived from the reference map by orthology, which does not show that the pathway is active here.
Class: Genetic Information Processing > Translation

[Reactions]
  L-Tyrosine => L-Tyrosyl-tRNA(Tyr). ATP + L-Tyrosine + tRNA(Tyr) <=> AMP + Diphosphate + L-Tyrosyl-tRNA(Tyr) (R02918, EC 6.1.1.1). Catalysed by tyrosyl-tRNA synthetase: tyrS (SFBmNL_01413).
  L-Alanine => L-Alanyl-tRNA. ATP + L-Alanine + tRNA(Ala) <=> AMP + Diphosphate + L-Alanyl-tRNA (R03038, EC 6.1.1.7). Catalysed by alanyl-tRNA synthetase: alaS (SFBmNL_00913).
  L-Arginine => L-Arginyl-tRNA(Arg). ATP + L-Arginine + tRNA(Arg) <=> AMP + Diphosphate + L-Arginyl-tRNA(Arg) (R03646, EC 6.1.1.19). Catalysed by arginyl-tRNA synthetase: argS (SFBmNL_01289).
  L-Asparagine => L-Asparaginyl-tRNA(Asn). ATP + L-Asparagine + tRNA(Asn) <=> AMP + Diphosphate + L-Asparaginyl-tRNA(Asn) (R03648, EC 6.1.1.22). Catalysed by asparaginyl-tRNA synthetase: asnS (SFBmNL_01591).
  L-Cysteine => L-Cysteinyl-tRNA(Cys). ATP + L-Cysteine + tRNA(Cys) <=> AMP + Diphosphate + L-Cysteinyl-tRNA(Cys) (R03650, EC 6.1.1.16). Catalysed by cysteinyl-tRNA synthetase: cysS (SFBmNL_01488).
  L-Glutamine => Glutaminyl-tRNA. ATP + L-Glutamine + tRNA(Gln) <=> AMP + Diphosphate + Glutaminyl-tRNA (R03652, EC 6.1.1.18). Catalysed by glutaminyl-tRNA synthetase: glnS (SFBmNL_00248).
  Glycine => Glycyl-tRNA(Gly). ATP + Glycine + tRNA(Gly) <=> AMP + Diphosphate + Glycyl-tRNA(Gly) (R03654, EC 6.1.1.14). Catalysed by glycyl-tRNA synthetase: glyS (SFBmNL_01561).
  L-Histidine => L-Histidyl-tRNA(His). ATP + L-Histidine + tRNA(His) <=> AMP + Diphosphate + L-Histidyl-tRNA(His) (R03655, EC 6.1.1.21). Catalysed by histidyl-tRNA synthetase: hisS (SFBmNL_00928).
  L-Isoleucine => L-Isoleucyl-tRNA(Ile). ATP + L-Isoleucine + tRNA(Ile) <=> AMP + Diphosphate + L-Isoleucyl-tRNA(Ile) (R03656, EC 6.1.1.5). Catalysed by isoleucyl-tRNA synthetase: ileS (SFBmNL_00259).
  L-Leucine => L-Leucyl-tRNA. ATP + L-Leucine + tRNA(Leu) <=> AMP + Diphosphate + L-Leucyl-tRNA (R03657, EC 6.1.1.4). Catalysed by leucyl-tRNA synthetase: leuS (SFBmNL_01401).
  L-Lysine => L-Lysyl-tRNA. ATP + L-Lysine + tRNA(Lys) <=> AMP + Diphosphate + L-Lysyl-tRNA (R03658, EC 6.1.1.6). Catalysed by lysyl-tRNA synthetase, class II: lysS (SFBmNL_01564).
  L-Methionine => L-Methionyl-tRNA. ATP + L-Methionine + tRNA(Met) <=> AMP + Diphosphate + L-Methionyl-tRNA (R03659, EC 6.1.1.10). Catalysed by methionyl-tRNA synthetase: metS (SFBmNL_01622).
  L-Methionyl-tRNA + 10-Formyltetrahydrofolate <=> Tetrahydrofolate + N-Formylmethionyl-tRNA (R03940, EC 2.1.2.9). Catalysed by methionyl-tRNA formyltransferase: SFBmNL_00639.
  L-Phenylalanine => L-Phenylalanyl-tRNA(Phe). ATP + L-Phenylalanine + tRNA(Phe) <=> AMP + Diphosphate + L-Phenylalanyl-tRNA(Phe) (R03660, EC 6.1.1.20). Catalysed by phenylalanyl-tRNA synthetase alpha chain: pheSA (SFBmNL_00516); phenylalanyl-tRNA synthetase beta chain: pheSB (SFBmNL_00517).
  L-Proline => L-Prolyl-tRNA(Pro). ATP + L-Proline + tRNA(Pro) <=> AMP + Diphosphate + L-Prolyl-tRNA(Pro) (R03661, EC 6.1.1.15). Catalysed by prolyl-tRNA synthetase: proS (SFBmNL_00034).
  L-Serine => L-Seryl-tRNA(Ser). ATP + L-Serine + tRNA(Ser) <=> AMP + Diphosphate + L-Seryl-tRNA(Ser) (R03662, EC 6.1.1.11). Catalysed by seryl-tRNA synthetase: serS (SFBmNL_00010).
  L-Threonine => L-Threonyl-tRNA(Thr). ATP + L-Threonine + tRNA(Thr) <=> AMP + Diphosphate + L-Threonyl-tRNA(Thr) (R03663, EC 6.1.1.3). Catalysed by threonyl-tRNA synthetase: thrS (SFBmNL_00475).
  L-Tryptophan => L-Tryptophanyl-tRNA(Trp). ATP + L-Tryptophan + tRNA(Trp) <=> AMP + Diphosphate + L-Tryptophanyl-tRNA(Trp) (R03664, EC 6.1.1.2). Catalysed by tryptophanyl-tRNA synthetase: trpS (SFBmNL_01404).
  L-Valine => L-Valyl-tRNA(Val). ATP + L-Valine + tRNA(Val) <=> AMP + Diphosphate + L-Valyl-tRNA(Val) (R03665, EC 6.1.1.9). Catalysed by valyl-tRNA synthetase: valS (SFBmNL_01137).
  L-Aspartate => L-Aspartyl-tRNA(Asp). tRNA(Asp) + L-Aspartate + ATP <=> L-Aspartyl-tRNA(Asp) + Diphosphate + AMP (R05577, EC 6.1.1.12). Catalysed by aspartyl-tRNA synthetase: aspS (SFBmNL_00927).
  L-Glutamate => L-Glutamyl-tRNA(Glu). tRNA(Glu) + L-Glutamate + ATP <=> L-Glutamyl-tRNA(Glu) + Diphosphate + AMP (R05578, EC 6.1.1.17). Catalysed by glutamyl-tRNA synthetase: gluS (SFBmNL_01280).
  L-Serine => L-Seryl-tRNA(Sec). ATP + L-Serine + tRNA(Sec) <=> AMP + Diphosphate + L-Seryl-tRNA(Sec) (R08218, EC 6.1.1.11). Catalysed by seryl-tRNA synthetase: serS.
  L-Seryl-tRNA(Sec) => L-Selenocysteinyl-tRNA(Sec). L-Seryl-tRNA(Sec) + Selenophosphoric acid <=> L-Selenocysteinyl-tRNA(Sec) + Orthophosphate (R08219, EC 2.9.1.1). Catalysed by L-seryl-tRNA(Ser) seleniumtransferase: selA (SFBmNL_00468).

[Other genes on the map]
  SFBmNL_00008: tRNA-Ala [K14218]
  SFBmNL_00019: tRNA-Arg [K14219]
  SFBmNL_00036: tRNA-Arg [K14219]
  SFBmNL_00429: tRNA-Arg [K14219]
  SFBmNL_01177: tRNA-Arg [K14219]
  SFBmNL_00289: tRNA-Asn [K14220]
  SFBmNL_00962: tRNA-Asp [K14221]
  SFBmNL_01604: tRNA-Asp [K14221]
  SFBmNL_00960: tRNA-Cys [K14222]
  SFBmNL_00424: tRNA-Gln [K14223]
  SFBmNL_01602: tRNA-Glu [K14224]
  SFBmNL_01605: tRNA-Glu [K14224]
  SFBmNL_00422: tRNA-Gly [K14225]
  SFBmNL_00427: tRNA-Gly [K14225]
  SFBmNL_00428: tRNA-Gly [K14225]
  SFBmNL_00423: tRNA-His [K14226]
  SFBmNL_00286: tRNA-Ile [K14227]
  SFBmNL_00281: tRNA-Leu [K14228]
  SFBmNL_00372: tRNA-Leu [K14228]
  SFBmNL_00426: tRNA-Leu [K14228]
  SFBmNL_01573: tRNA-Leu [K14228]
  SFBmNL_00046: tRNA-Lys [K14229]
  SFBmNL_00425: tRNA-Lys [K14229]
  SFBmNL_00007: tRNA-Met [K14230]
  SFBmNL_01571: tRNA-Met [K14230]
  SFBmNL_01572: tRNA-Met [K14230]
  SFBmNL_00529: tRNA-Phe [K14231]
  SFBmNL_00961: tRNA-Phe [K14231]
  SFBmNL_00421: tRNA-Pro [K14232]
  SFBmNL_00012: tRNA-Ser [K14233]
  SFBmNL_00013: tRNA-Ser [K14233]
  SFBmNL_00039: tRNA-Ser [K14233]
  SFBmNL_01340: tRNA-Thr [K14234]
  SFBmNL_01343: tRNA-Thr [K14234]
  SFBmNL_01326: tRNA-Trp [K14235]
  SFBmNL_01342: tRNA-Tyr [K14236]
  SFBmNL_01341: tRNA-Val [K14237]
  SFBmNL_01603: tRNA-Val [K14237]
